Cofactor and Prosthetic Group Biosynthesis in an organism or community that the file does not name
Subsystem of bin1_SPAdes_re-assembly_contigs.fa_assembly.RAST.mdl (vicru93/Community-scale-metabolic-modelling-in-AD), a genome-scale metabolic model of an organism or community that the file does not name. It holds 6 reactions and 2 genes.
The model file names no subsystems; reactions are grouped by the subsystem or pathway that their identifiers have in BiGG, VMH, KEGG or MetaCyc, so a group may be only a fragment of its pathway.

1. 4-amino-2-methyl-5-phosphomethylpyrimidine synthetase (rxn08131_c0)
   H2O + NAD + AIR <-> NADH + 2 Formate + 4 H+ + 4-Amino-5-phosphomethyl-2-methylpyrimidine  (cytosol)
   Genes: bin1_SPAdes_re-assembly_contigs.fa_assembly.RAST.CDS.1312 and bin1_SPAdes_re-assembly_contigs.fa_assembly.RAST.CDS.1312_mRNA

2. 2-octaprenyl-6-methoxyphenol hydroxylase (anaerobic) (rxn09043_c0)
   2-Octaprenyl-6-methoxyphenol + 3 H2O + 2 ATP + NAD -> 2-Octaprenyl-6-methoxy-1,4-benzoquinol + NADH + 2 ADP + 2 Phosphate + 3 H+  (cytosol)

3. protoporphyrinogen oxidase (anaerobic) (rxn09180_c0), EC 1.3.3.4
   ProtoporphyrinogenIX + 3 Fumarate -> Protoporphyrin + 3 Succinate  (cytosol)

4. S-adenosylmethione:2-demethylmenaquinone methyltransferase (rxn10094_c0)
   S-Adenosyl-L-methionine + 2-Demethylmenaquinone 8 -> S-Adenosyl-homocysteine + H+ + Menaquinone 8  (cytosol)

5. 2-Octaprenyl-3-methyl-6-methoxy-1,4-benzoquinol hydroxylase (anaerobic) (rxn09041_c0)
   2-Octaprenyl3-methyl-6-methoxy- 1,4-benzoquinol + 3 H2O + 2 ATP + NAD -> NADH + 2 ADP + 2 Phosphate + 3 H+ + 2-Octaprenyl-3-methyl-5-hydroxy-6-methoxy-1,4-benzoquinol  (cytosol)

6. 2-Octaprenylphenol hydroxylase (anaerobic) (rxn09045_c0)
   2-Octaprenylphenol + 3 H2O + 2 ATP + NAD -> 2-Octaprenyl-6-hydroxyphenol + NADH + 2 ADP + 2 Phosphate + 3 H+  (cytosol)

Genes: bin1_SPAdes_re-assembly_contigs.fa_assembly.RAST.CDS.1312, bin1_SPAdes_re-assembly_contigs.fa_assembly.RAST.CDS.1312_mRNA